Arginine and proline metabolism in Cronobacter sakazakii (strain ATCC BAA-894)
Subsystem of Path2Models BMID000000141300, a genome-scale metabolic model of Cronobacter sakazakii (strain ATCC BAA-894). It holds 67 reactions and 83 genes.
The model assigns no subsystems; reactions are grouped by the KEGG pathway of their KEGG reaction, so a group may be only a fragment of its pathway. Arrows are two-way because the pipeline did not curate directions.

- H(+) + L-glutamine zwitterion + ADP + phosphate <-> NH4(+) + ATP + L-glutamate in the intracellular. L-Glutamate:ammonia ligase (ADP-forming) (EC 6.3.1.2), encoded by ESA_04048 or ESA_01818 or MetaCyc_GJ80_4038_MONOMER.
- H2O + L-glutamine zwitterion <-> NH4(+) + L-glutamate in the intracellular. L-Glutamine amidohydrolase (EC 1.4.1.13, 1.4.7.1, 3.5.1.2, 3.5.1.38, 4.3.3.6, 6.3.5.4, 6.3.5.5), encoded by ESA_01818 or ESA_04048 or MetaCyc_GJ80_1813_MONOMER or MetaCyc_GJ80_2656_MONOMER or MetaCyc_GJ80_3287_MONOMER or MetaCyc_GJ80_3288_MONOMER or MetaCyc_GJ80_3596_MONOMER or MetaCyc_GJ80_3597_MONOMER or MetaCyc_GJ80_4007_MONOMER.
- 2 H2O + (S)-1-pyrroline-5-carboxylate + NAD(+) <-> H(+) + NADH(2-) + L-glutamate in the intracellular. (S)-1-pyrroline-5-carboxylate:NAD+ oxidoreductase (EC 1.5.1.-, 1.5.1.12), encoded by ESA_02357.
- 2 H2O + (S)-1-pyrroline-5-carboxylate + NADP(+) <-> H(+) + NADPH + L-glutamate in the intracellular. (S)-1-pyrroline-5-carboxylate:NADP+ oxidoreductase (EC 1.5.1.12), encoded by ESA_02357 or MetaCyc_GJ80_2348_MONOMER.
- H(+) + CoA + N-acetyl-L-glutamate(2-) <-> acetyl-CoA(4-) + L-glutamate in the intracellular. acetyl-CoA:L-glutamate N-acetyltransferase (EC 2.1.4.1, 2.3.1.1), encoded by ESA_00491 or MetaCyc_GJ80_486_MONOMER.
- H(+) + N-acetylputrescinium + CoA <-> putrescine + acetyl-CoA(4-) in the intracellular. acetyl-CoA:putrescine N-acetyltransferase (EC 2.3.1.57), encoded by ESA_01749.
- H(+) + spermidine(3+) + 5'-S-methyl-5'-thioadenosine <-> putrescine + S-adenosylmethioninaminium in the intracellular. S-adenosylmethioninamine:putrescine 3-aminopropyltransferase (EC 2.5.1.16), encoded by ESA_03212 or MetaCyc_GJ80_3202_MONOMER.
- H(+) + S-adenosyl-L-methionine <-> CO(2) + S-adenosylmethioninaminium in the intracellular. S-adenosyl-L-methionine carboxy-lyase [(5-deoxy-5-adenosyl)(3-aminopropyl)methylsulfonium-forming] (EC 4.1.1.50), encoded by ESA_03213 or MetaCyc_GJ80_3203_MONOMER.
- H(+) + 5'-S-methyl-5'-thioadenosine + spermine(4+) <-> spermidine(3+) + S-adenosylmethioninaminium in the intracellular. S-adenosylmethioninamine:spermidine 3-aminopropyltransferase (EC 2.5.1.16, 2.5.1.22), encoded by ESA_03212.
- AH2 + propane-1,3-diamine + 4-ammoniobutanal <-> spermidine(3+) + H2O + an oxidized electron acceptor in the intracellular. Spermidine:(acceptor) oxidoreductase (EC 1.5.99.6), encoded by ESA_01921.
- H(+) + AH2 + (S)-1-pyrroline-5-carboxylate <-> L-proline + an oxidized electron acceptor in the intracellular. L-proline:(acceptor) oxidoreductase (EC 1.5.99.8), encoded by ESA_02357 or ESA_02919 or MetaCyc_GJ80_2348_MONOMER.
- H(+) + H(+) + NADH(2-) + (S)-1-pyrroline-5-carboxylate <-> L-proline + NAD(+) in the intracellular. L-Proline:NAD+ 5-oxidoreductase (EC 1.5.1.2, 1.5.99.8), encoded by ESA_02919 or ESA_02357.
- H(+) + H(+) + NADH(2-) + 1-pyrroline-3-hydroxy-5-carboxylate <-> NAD(+) + trans-4-hydroxy-L-proline zwitterion in the intracellular. trans-4-Hydroxy-L-proline:NAD+ 5-oxidoreductase (EC 1.5.1.12, 1.5.1.2), encoded by ESA_02919.
- H(+) + H(+) + NADPH + 1-pyrroline-3-hydroxy-5-carboxylate <-> NADP(+) + trans-4-hydroxy-L-proline zwitterion in the intracellular. trans-4-Hydroxy-L-proline:NADP+ 5-oxidoreductase (EC 1.5.1.12, 1.5.1.2), encoded by ESA_02919.
- H(+) + FADH2 + 1-pyrroline-3-hydroxy-5-carboxylate <-> trans-4-hydroxy-L-proline zwitterion + FAD in the intracellular. trans-4-Hydroxy-L-proline:(acceptor) oxidoreductase (EC 1.5.-.-, 1.5.1.12, 1.5.99.8), encoded by ESA_02919.
- H(+) + N-acetyl-L-gamma-glutamyl phosphate(3-) + NADPH <-> 2-acetamido-5-oxopentanoate + NADP(+) + phosphate in the intracellular. N-acetyl-L-glutamate-5-semialdehyde:NADP+ 5-oxidoreductase (phosphrylating) (EC 1.2.1.38), encoded by ESA_03809 or MetaCyc_GJ80_3798_MONOMER.
- 2-oxoglutarate + N(2)-acetyl-L-ornithine zwitterion <-> 2-acetamido-5-oxopentanoate + L-glutamate in the intracellular. N2-Acetyl-L-ornithine:2-oxoglutarate aminotransferase (EC 2.6.1.11), encoded by ESA_04374 or MetaCyc_GJ80_2152_MONOMER or MetaCyc_GJ80_4364_MONOMER.
- 2-oxoglutarate + 4-hydroxy-L-glutamate(1-) <-> L-glutamate + D-4-hydroxy-2-oxoglutarate in the intracellular. L-erythro-4-hydroxyglutamate:2-oxoglutarate aminotransferase (EC 2.6.1.1, 2.6.1.23), encoded by ESA_02414.
- pyruvate + glyoxylate <-> D-4-hydroxy-2-oxoglutarate in the intracellular. D-4-Hydroxy-2-oxoglutarate glyoxylate-lyase (EC 4.1.1.3, 4.1.2.14, 4.1.3.16), encoded by ESA_01391.
- 4-hydroxy-L-glutamate(1-) + oxaloacetate <-> D-4-hydroxy-2-oxoglutarate + D-aspartate(1-) in the intracellular. D-Aspartate:2-oxoglutarate aminotransferase (EC 2.6.1.21), encoded by ESA_02414.
- N(2)-succinyl-L-ornithinate(1-) + 2-oxoglutarate <-> N-succinyl-L-glutamic 5-semialdehyde(2-) + L-glutamate in the intracellular. N2-succinyl-L-ornithine:2-oxoglutarate 5-aminotransferase (EC 2.6.1.81), encoded by ESA_02157 or MetaCyc_GJ80_2152_MONOMER.
- succinate(2-) + L-glutamate <-> N-(3-carboxylatopropanoyl)-L-glutamate(3-) + H2O in the intracellular. N-succinyl-L-glutamate amidohydrolase (EC 3.5.1.96), encoded by ESA_02153 or MetaCyc_GJ80_2148_MONOMER.
- 2 H(+) + NADH(2-) + N-(3-carboxylatopropanoyl)-L-glutamate(3-) <-> N-succinyl-L-glutamic 5-semialdehyde(2-) + H2O + NAD(+) in the intracellular. N-succinyl-L-glutamate 5-semialdehyde:NAD+ oxidoreductase (EC 1.2.1.71), encoded by ESA_02155 or MetaCyc_GJ80_1698_MONOMER.
- 2 H2O + NAD(+) + 1-pyrroline-3-hydroxy-5-carboxylate <-> H(+) + NADH(2-) + 4-hydroxy-L-glutamate(1-) in the intracellular. L-1-Pyrroline-3-hydroxy-5-carboxylate:NAD+ oxidoreductase (EC 1.5.1.-, 1.5.1.12), encoded by ESA_02357 or MetaCyc_GJ80_2348_MONOMER.
- 2 H2O + NADP(+) + 1-pyrroline-3-hydroxy-5-carboxylate <-> H(+) + 4-hydroxy-L-glutamate(1-) + NADPH in the intracellular. L-1-Pyrroline-3-hydroxy-5-carboxylate:NADP+ oxidoreductase (EC 1.5.1.12), encoded by ESA_02357.
- H2O + L-4-hydroxyglutamate semialdehyde + NAD(+) <-> 2 H(+) + NADH(2-) + 4-hydroxy-L-glutamate(1-) in the intracellular. L-erythro-4-Hydroxyglutamate:NAD+ oxidoreductase (EC 1.5.1.12, 1.5.99.8), encoded by ESA_02357.
- H2O + L-glutamic 5-semialdehyde zwitterion + NAD(+) <-> 2 H(+) + NADH(2-) + L-glutamate in the intracellular. L-Glutamate 5-semialdehyde:NAD+ oxidoreductase (EC 1.5.1.12), encoded by ESA_02357.
- ATP + L-glutamate <-> L-gamma-glutamyl phosphate(2-) + ADP in the intracellular. ATP:L-glutamate 5-phosphotransferase (EC 2.7.2.11), encoded by ESA_03110 or MetaCyc_GJ80_3100_MONOMER.
- H(+) + L-gamma-glutamyl phosphate(2-) + NADPH <-> L-glutamic 5-semialdehyde zwitterion + NADP(+) + phosphate in the intracellular. L-glutamate-5-semialdehyde:NADP+ 5-oxidoreductase (phosphorylating) (EC 1.2.1.41), encoded by ESA_03109 or MetaCyc_GJ80_3099_MONOMER.
- L-ornithinium(1+) + 2-oxoglutarate <-> L-glutamic 5-semialdehyde zwitterion + L-glutamate in the intracellular. L-Ornithine:2-oxo-acid aminotransferase (EC 2.6.1.13), no gene assigned.
- H(+) + H2O + (S)-1-pyrroline-5-carboxylate <-> L-glutamic 5-semialdehyde zwitterion in the intracellular. R03314, no gene assigned.
- H(+) + gamma-L-glutamylputrescinium(1+) + ADP + phosphate <-> putrescine + ATP + L-glutamate in the intracellular. glutamate putrescine ligase (EC 6.3.1.11), encoded by ESA_02078.
- 4-(L-gamma-glutamylamino)butanoate + H2O <-> 4-aminobutanoate + L-glutamate in the intracellular. 4-(Glutamylamino)butanoate amidohydrolase (EC 3.5.1.94), encoded by ESA_02079 or MetaCyc_GJ80_2074_MONOMER.
- H2O + 4-ammoniobutanal + NAD(+) <-> 2 H(+) + NADH(2-) + 4-aminobutanoate in the intracellular. 4-aminobutanal:NAD+ 1-oxidoreductase (EC 1.2.1.-, 1.2.1.19, 1.2.1.3), encoded by ESA_01928 or ESA_01681 or MetaCyc_GJ80_1923_MONOMER.
- H2O + 4-ammoniobutanal + NADP(+) <-> 2 H(+) + 4-aminobutanoate + NADPH in the intracellular. 4-Aminobutyraldehyde:NAD+ oxidoreductase (EC 1.2.1.3), encoded by ESA_01681.
- H(+) + H(+) + NADH(2-) + 4-(L-gamma-glutamylamino)butanoate <-> gamma-glutamyl-gamma-aminobutyraldehyde + H2O + NAD(+) in the intracellular. R07417 (EC 1.2.1.-), encoded by ESA_02082.
- gamma-L-glutamylputrescinium(1+) + H2O + dioxygen <-> gamma-glutamyl-gamma-aminobutyraldehyde + NH4(+) + hydrogen peroxide in the intracellular. R07415 (EC 1.4.3.-), encoded by ESA_02083.
- 2 H(+) + 4-(L-gamma-glutamylamino)butanoate + NADPH <-> gamma-glutamyl-gamma-aminobutyraldehyde + H2O + NADP(+) in the intracellular. R07418 (EC 1.2.1.-), encoded by ESA_02082 or MetaCyc_GJ80_2077_MONOMER.
- 2 H(+) + (S)-1-pyrroline-5-carboxylate + NADPH <-> L-proline + NADP(+) in the intracellular. L-Proline:NADP+ 5-oxidoreductase (EC 1.5.1.2), encoded by ESA_02919 or ESA_02357 or MetaCyc_GJ80_2909_MONOMER.
- 4 H2O + 2 L-citrulline zwitterion + 2 nitric oxide + 3 NADP(+) <-> H(+) + 4 dioxygen + 3 NADPH + 2 L-argininium(1+) in the intracellular. L-Arginine,NADPH:oxygen oxidoreductase (nitric-oxide-forming) (EC 1.14.13.165, 1.14.13.39), encoded by ESA_03475.
- L-argininium(1+) + fumarate(2-) <-> (N(omega)-L-arginino)succinate(1-) in the intracellular. 2-(Nomega-L-arginino)succinate arginine-lyase (fumarate-forming) (EC 4.3.2.1), encoded by ESA_03806 or MetaCyc_GJ80_3795_MONOMER.
- H(+) + diphosphate(3-) + AMP + (N(omega)-L-arginino)succinate(1-) <-> L-citrulline zwitterion + ATP + L-aspartate(1-) in the intracellular. L-Citrulline:L-aspartate ligase (AMP-forming) (EC 6.3.4.5), encoded by ESA_03807 or MetaCyc_GJ80_3796_MONOMER.
- H(+) + L-citrulline zwitterion + phosphate <-> L-ornithinium(1+) + carbamoyl phosphate(2-) in the intracellular. Carbamoyl-phosphate:L-ornithine carbamoyltransferase (EC 2.1.3.3), encoded by ESA_03453 or ESA_03472 or ESA_03477 or MetaCyc_GJ80_3467_MONOMER.
- H2O + N(2)-acetyl-L-ornithine zwitterion <-> L-ornithinium(1+) + acetate in the intracellular. N2-Acetyl-L-ornithine amidohydrolase (EC 3.5.1.14, 3.5.1.16), encoded by ESA_03810 or MetaCyc_GJ80_3799_MONOMER.
- H(+) + L-ornithinium(1+) <-> putrescine + CO(2) in the intracellular. L-ornithine carboxy-lyase (putrescine-forming) (EC 4.1.1.17), encoded by ESA_00314 or ESA_02646 or MetaCyc_GJ80_309_MONOMER or MetaCyc_GJ80_2637_MONOMER.
- 2 H(+) + carbamoyl phosphate(2-) + ADP <-> CO(2) + NH4(+) + ATP in the intracellular. ATP:carbamate phosphotransferase (EC 2.7.2.2), encoded by ESA_03476 or MetaCyc_GJ80_3466_MONOMER.
- H(+) + L-argininium(1+) <-> CO(2) + agmatinium(2+) in the intracellular. L-arginine carboxy-lyase (agmatine-forming) (EC 4.1.1.19), encoded by ESA_00402 or MetaCyc_GJ80_397_MONOMER.
- H2O + agmatinium(2+) <-> urea + putrescine in the intracellular. Agmatine amidinohydrolase (EC 3.5.3.11), encoded by ESA_00403 or MetaCyc_GJ80_398_MONOMER.
- putrescine + 2-oxoglutarate <-> 4-ammoniobutanal + L-glutamate in the intracellular. putrescine:2-oxoglutarate aminotransferase (EC 2.6.1.29, 2.6.1.82), encoded by ESA_03492 or MetaCyc_GJ80_3482_MONOMER.
- hydrogen peroxide + propane-1,3-diamine + 4-ammoniobutanal <-> spermidine(3+) + H2O + dioxygen in the intracellular. spermidine:(acceptor) oxidoreductase (EC 1.5.3.14, 1.5.99.6), encoded by ESA_01921.
- dioxygen + L-argininium(1+) <-> CO(2) + H2O + 4-guanidiniumylbutanamide(1+) in the intracellular. L-Arginine:oxygen 2-oxidoreductase (decarboxylating) (EC 1.13.12.1), encoded by MetaCyc_GJ80_397_MONOMER.
- 2 H(+) + N(2)-(3-carboxylatopropionyl)-L-arginine(1-) + 2 H2O <-> N(2)-succinyl-L-ornithinate(1-) + CO(2) + 2 NH4(+) in the intracellular. N2-succinyl-L-arginine iminohydrolase (decarboxylating) (EC 2.6.1.69, 3.5.3.23), encoded by ESA_02154 or MetaCyc_GJ80_2149_MONOMER.
- 3 H(+) + urea-1-carboxylate + H2O <-> 2 CO(2) + 2 NH4(+) in the intracellular. urea-1-carboxylate amidohydrolase (EC 3.5.1.54), encoded by ESA_01767 or MetaCyc_GJ80_1762_MONOMER.
- 3 H(+) + carbamoyl phosphate(2-) + 2 ADP + phosphate <-> CO(2) + NH4(+) + H2O + 2 ATP in the intracellular. Carbon-dioxide:ammonia ligase (ADP-forming,carbamate-phosphorylating) (EC 6.3.4.16), encoded by ESA_03476 or MetaCyc_GJ80_3287_MONOMER or MetaCyc_GJ80_3288_MONOMER.
- H2O + L-argininium(1+) <-> NH4(+) + L-citrulline zwitterion in the intracellular. L-Arginine iminohydrolase (EC 3.5.3.15, 3.5.3.6), encoded by ESA_03475 or MetaCyc_GJ80_3465_MONOMER.
- H2O + N-acetyl-L-citrullinate <-> L-citrulline zwitterion + acetate in the intracellular. N-acetyl-L-citrulline amidohydrolase (EC 3.5.1.16, 3.5.1.-), encoded by ESA_03810 or MetaCyc_GJ80_3799_MONOMER.
- putrescine + acetate <-> N-acetylputrescinium + H2O in the intracellular. N-Acetylputrescine acetylhydrolase (EC 3.5.1.62), encoded by ESA_01749.
- L-ornithinium(1+) <-> L-proline + NH4(+) in the intracellular. L-ornithine ammonia-lyase (cyclizing; L-proline-forming) (EC 4.3.1.12), encoded by ESA_01897.
- H(+) + creatinine + H2O <-> NH4(+) + N-methylhydantoin in the intracellular. Creatinine iminohydrolase (EC 3.5.4.1, 3.5.4.21), encoded by ESA_03405.
- H2O + NAD(+) + L-glutamate <-> H(+) + NADH(2-) + NH4(+) + 2-oxoglutarate in the intracellular. L-glutamate:NAD+ oxidoreductase (deaminating) (EC 1.4.1.2, 1.4.1.3, 1.4.1.4), encoded by ESA_02414 or ESA_03606 or ESA_03607.
- H2O + NADP(+) + L-glutamate <-> H(+) + NH4(+) + 2-oxoglutarate + NADPH in the intracellular. L-Glutamate:NADP+ oxidoreductase (deaminating) (EC 1.4.1.13, 1.4.1.2, 1.4.1.3, 1.4.1.4), encoded by ESA_02414 or ESA_03606 or ESA_03607 or MetaCyc_GJ80_3596_MONOMER or MetaCyc_GJ80_3597_MONOMER.
- 2 H(+) + NADH(2-) + 4-acetamidobutanoate <-> 4-acetamidobutanal + H2O + NAD(+) in the intracellular. N4-Acetylaminobutanal:NAD+ oxidoreductase (EC 1.2.1.3), encoded by ESA_01681 or MetaCyc_GJ80_1698_MONOMER.
- L-ornithinium(1+) + N-acetyl-L-glutamate(2-) <-> N(2)-acetyl-L-ornithine zwitterion + L-glutamate in the intracellular. N2-Acetyl-L-ornithine:L-glutamate N-acetyltransferase (EC 2.3.1.35), encoded by ESA_03810 or MetaCyc_GJ80_486_MONOMER.
- H(+) + urea-1-carboxylate + ADP + phosphate <-> urea + ATP + bicarbonate in the intracellular. Urea:carbon-dioxide ligase (ADP-forming) (EC 6.3.4.6), encoded by ESA_01768.
- H2O + L-argininium(1+) <-> L-ornithinium(1+) + urea in the intracellular. L-Arginine amidinohydrolase (EC 3.5.3.1), no gene assigned.
- H(+) + CoA + N(2)-(3-carboxylatopropionyl)-L-arginine(1-) <-> L-argininium(1+) + succinyl-CoA(5-) in the intracellular. succinyl-CoA:L-arginine N2-succinyltransferase (EC 2.3.1.109), encoded by ESA_02156.
- ATP + N-acetyl-L-glutamate(2-) <-> N-acetyl-L-gamma-glutamyl phosphate(3-) + ADP in the intracellular. ATP:N-acetyl-L-glutamate 5-phosphotransferase (EC 2.7.2.8), encoded by ESA_03808 or MetaCyc_GJ80_3797_MONOMER.